One subsystem of ecModel_batch (SysBioChalmers/EnzymeConstrained_humanModels), a genome-scale metabolic model of Homo sapiens: 21240 reactions and 2308 genes (part 67 of 103).
The model file names no subsystems; reactions are grouped by the subsystem or pathway that their identifiers have in BiGG, VMH, KEGG or MetaCyc, so a group may be only a fragment of its pathway.

reaction | equation | compartment | EC | gene rule | PMID
Transport of Octadecenoyl Coenzyme A into Mitochondrial Matrix (No2) | 0.00574384 prot_Q8TCG5 [extracellular] + pmet_C181CPT1 [cytosol] => CoA [cytosol] + octadecenoylcarnitine(5) [cytosol] | several | - | CPT1C | -
Transport of Octadecenoyl Coenzyme A into Mitochondrial Matrix (No3) | 0.00574384 prot_Q92523 [extracellular] + pmet_C181CPT1 [cytosol] => CoA [cytosol] + octadecenoylcarnitine(5) [cytosol] | several | - | CPT1B | -
C-4 Methyl Sterol Oxidase (No1) | 1.71468e-05 prot_Q15800 [extracellular] + pmet_C4STMO2r [endoplasmic reticulum] => CO2 [endoplasmic reticulum] + H+ [endoplasmic reticulum] + NADH [endoplasmic reticulum] + Zymosterol Intermediate 2 [endoplasmic reticulum] | several | - | MSMO1 | -
C-4 Methyl Sterol Oxidase (No2) | 1.52877e-07 prot_Q15738 [extracellular] + pmet_C4STMO2r [endoplasmic reticulum] => CO2 [endoplasmic reticulum] + H+ [endoplasmic reticulum] + NADH [endoplasmic reticulum] + Zymosterol Intermediate 2 [endoplasmic reticulum] | several | - | NSDHL | -
Ca ATPase (No1) | 1.86428e-06 prot_P23634 [extracellular] + pmet_CAATPS [cytosol] => ADP [cytosol] + Ca2+ [extracellular] + H+ [extracellular] + Pi [cytosol] | several | - | ATP2B4 | -
Ca ATPase (No2) | 1.86428e-06 prot_Q16720 [extracellular] + pmet_CAATPS [cytosol] => ADP [cytosol] + Ca2+ [extracellular] + H+ [extracellular] + Pi [cytosol] | several | - | ATP2B3 | -
Ca ATPase (No3) | 1.86428e-06 prot_P20020 [extracellular] + pmet_CAATPS [cytosol] => ADP [cytosol] + Ca2+ [extracellular] + H+ [extracellular] + Pi [cytosol] | several | - | ATP2B1 | -
Ca ATPase (No4) | 1.86428e-06 prot_Q01814 [extracellular] + pmet_CAATPS [cytosol] => ADP [cytosol] + Ca2+ [extracellular] + H+ [extracellular] + Pi [cytosol] | several | - | ATP2B2 | -
Phosphatidate Cytidylyltransferase (No1) | 3.1141e-05 prot_O95674 [extracellular] + pmet_CDS [cytosol] => CDP-diacylglycerol-LD-PI pool [cytosol] + PPi [cytosol] | several | - | CDS2 | -
Phosphatidate Cytidylyltransferase (No2) | 3.1141e-05 prot_Q92903 [extracellular] + pmet_CDS [cytosol] => CDP-diacylglycerol-LD-PI pool [cytosol] + PPi [cytosol] | several | - | CDS1 | -
Phosphatidate Cytidylyltransferase (No1) | 3.1141e-05 prot_O95674 [extracellular] + pmet_CDSm [mitochondria] => PPi [mitochondria] + CDP-diacylglycerol-LD-PI pool [mitochondria] | several | - | CDS2 | -
Phosphatidate Cytidylyltransferase (No2) | 3.1141e-05 prot_Q92903 [extracellular] + pmet_CDSm [mitochondria] => PPi [mitochondria] + CDP-diacylglycerol-LD-PI pool [mitochondria] | several | - | CDS1 | -
Steroid Sulfotransferase (No1) | 0.0213675 prot_O00204 [extracellular] + pmet_CHSTEROLSULT [cytosol] => cholesterol-sulfate [cytosol] + H+ [cytosol] + PAP [cytosol] | several | - | SULT2B1 | -
Steroid Sulfotransferase (No2) | 0.00224014 prot_P0DMM9 [extracellular] + pmet_CHSTEROLSULT [cytosol] => cholesterol-sulfate [cytosol] + H+ [cytosol] + PAP [cytosol] | several | - | SULT1A3 | -
ATP Creatine Kinase (No1) | 6.66134e-07 prot_P17540 [extracellular] + pmet_CK [mitochondria] => ADP [mitochondria] + creatine-phosphate [mitochondria] + H+ [mitochondria] | several | - | CKMT2 | -
ATP Creatine Kinase (No2) | 6.66134e-07 prot_P12532 [extracellular] + pmet_CK [mitochondria] => ADP [mitochondria] + creatine-phosphate [mitochondria] + H+ [mitochondria] | several | - | CKMT1A | -
ATP Creatine Kinase, Cytosolic (No1) | 6.66134e-07 prot_P06732 [extracellular] + pmet_CKc [cytosol] => ADP [cytosol] + creatine-phosphate [cytosol] + H+ [cytosol] | several | - | CKM | -
ATP Creatine Kinase, Cytosolic (No2) | 6.66134e-07 prot_P12277 [extracellular] + pmet_CKc [cytosol] => ADP [cytosol] + creatine-phosphate [cytosol] + H+ [cytosol] | several | - | CKB | -
Carnitine Dimethyl Nonanoyl Transferase, Revsible, Peroxisomal (No1) | 0.000756888 prot_Q9UKG9 [extracellular] + pmet_CSNAT2x [peroxisome] => CoA [peroxisome] + 4,8-dimethylnonanoylcarnitine [peroxisome] | several | - | CROT | -
Carnitine Dimethyl Nonanoyl Transferase, Revsible, Peroxisomal (No2) | 7.21501e-06 prot_P43155 [extracellular] + pmet_CSNAT2x [peroxisome] => CoA [peroxisome] + 4,8-dimethylnonanoylcarnitine [peroxisome] | several | - | CRAT | -
Diacylglycerol Phosphate Kinase (Homo Sapiens) (No1) | 1.20773e-05 prot_P49619 [extracellular] + pmet_DAGK [cytosol] => ADP [cytosol] + H+ [cytosol] + phosphatidate-LD-TAG pool [cytosol] | several | - | DGKG | -
Diacylglycerol Phosphate Kinase (Homo Sapiens) (No2) | 1.20773e-05 prot_P23743 [extracellular] + pmet_DAGK [cytosol] => ADP [cytosol] + H+ [cytosol] + phosphatidate-LD-TAG pool [cytosol] | several | - | DGKA | -
Diacylglycerol Phosphate Kinase (Homo Sapiens) (No3) | 1.20773e-05 prot_Q16760 [extracellular] + pmet_DAGK [cytosol] => ADP [cytosol] + H+ [cytosol] + phosphatidate-LD-TAG pool [cytosol] | several | - | DGKD | -
Diacylglycerol Phosphate Kinase (Homo Sapiens) (No4) | 1.20773e-05 prot_Q86XP1 [extracellular] + pmet_DAGK [cytosol] => ADP [cytosol] + H+ [cytosol] + phosphatidate-LD-TAG pool [cytosol] | several | - | DGKH | -
Diacylglycerol Phosphate Kinase (Homo Sapiens) (No5) | 1.20773e-05 prot_Q9Y6T7 [extracellular] + pmet_DAGK [cytosol] => ADP [cytosol] + H+ [cytosol] + phosphatidate-LD-TAG pool [cytosol] | several | - | DGKB | -
Diacylglycerol Phosphate Kinase (Homo Sapiens) (No6) | 1.20773e-05 prot_P52824 [extracellular] + pmet_DAGK [cytosol] => ADP [cytosol] + H+ [cytosol] + phosphatidate-LD-TAG pool [cytosol] | several | - | DGKQ | -
Diacylglycerol Phosphate Kinase (Homo Sapiens) (No7) | 1.20773e-05 prot_Q13574 [extracellular] + pmet_DAGK [cytosol] => ADP [cytosol] + H+ [cytosol] + phosphatidate-LD-TAG pool [cytosol] | several | - | DGKZ | -
Diacylglycerol Phosphate Kinase (Homo Sapiens) (No8) | 1.20773e-05 prot_P52429 [extracellular] + pmet_DAGK [cytosol] => ADP [cytosol] + H+ [cytosol] + phosphatidate-LD-TAG pool [cytosol] | several | - | DGKE | -
Fatty Acyl Coenzyme A Desaturase (N-C18:2CoA -> N-C18:3CoA) (No1) | 0.00734085 prot_O95864 [extracellular] + pmet_DESAT18_9 [cytosol] => gamma-linolenoyl-CoA [cytosol] + 2 H2O [cytosol] + NAD+ [cytosol] | several | - | FADS2 | -
Fatty Acyl Coenzyme A Desaturase (N-C18:2CoA -> N-C18:3CoA) (No2) | 0.000793651 prot_O60427 [extracellular] + pmet_DESAT18_9 [cytosol] => gamma-linolenoyl-CoA [cytosol] + 2 H2O [cytosol] + NAD+ [cytosol] | several | - | FADS1 | -
Diacylglycerol Acyltransferase (No1) | 0.031746 prot_Q96PD7 [extracellular] + pmet_DGAT [cytosol] => CoA [cytosol] + TAG-VLDL pool [cytosol] | several | - | DGAT2 | -
Diacylglycerol Acyltransferase (No2) | 0.031746 prot_O75907 [extracellular] + pmet_DGAT [cytosol] => CoA [cytosol] + TAG-VLDL pool [cytosol] | several | - | DGAT1 | -
24-Dehydrocholesterol Reductase [Precursor] (No1) | 2.93015e-06 prot_Q15392 [extracellular] + pmet_DHCR242r [endoplasmic reticulum] => FAD [endoplasmic reticulum] + lathosterol [endoplasmic reticulum] | several | - | DHCR24 | -
24-Dehydrocholesterol Reductase [Precursor] (No2) | 0.00231481 prot_P22680 [extracellular] + pmet_DHCR242r [endoplasmic reticulum] => FAD [endoplasmic reticulum] + lathosterol [endoplasmic reticulum] | several | - | CYP7A1 | -
Carnitine O-Palmitoyltransferase (No1) | 0.00574384 prot_P50416 [extracellular] + pmet_DLNLCGCPT1 [cytosol] => CoA [cytosol] + eicosatrienoylcarnitine [cytosol] | several | - | CPT1A | -
Carnitine O-Palmitoyltransferase (No2) | 0.00574384 prot_Q8TCG5 [extracellular] + pmet_DLNLCGCPT1 [cytosol] => CoA [cytosol] + eicosatrienoylcarnitine [cytosol] | several | - | CPT1C | -
Carnitine O-Palmitoyltransferase (No3) | 0.00574384 prot_Q92523 [extracellular] + pmet_DLNLCGCPT1 [cytosol] => CoA [cytosol] + eicosatrienoylcarnitine [cytosol] | several | - | CPT1B | -
Dolichyl-Phosphate D-Mannosyltransferase (Liver) (No1) | 95.7854 prot_O60762 [extracellular] + pmet_DOLPMT_L [endoplasmic reticulum] => 0.1 dolichyl-phosphate [endoplasmic reticulum] + H+ [endoplasmic reticulum] + 0.1 (Alpha-D-Mannosyl)6-Beta-D-Mannosyl-Diacetylchitobiosyldiphosphodolichol, Human Liver Homolog [endoplasmic reticulum] | several | - | DPM1 | -
Dolichyl-Phosphate D-Mannosyltransferase (Liver) (No2) | 95.7854 prot_O94777 [extracellular] + pmet_DOLPMT_L [endoplasmic reticulum] => 0.1 dolichyl-phosphate [endoplasmic reticulum] + H+ [endoplasmic reticulum] + 0.1 (Alpha-D-Mannosyl)6-Beta-D-Mannosyl-Diacetylchitobiosyldiphosphodolichol, Human Liver Homolog [endoplasmic reticulum] | several | - | DPM2 | -
Dolichyl-Phosphate D-Mannosyltransferase (Liver) (No3) | 95.7854 prot_Q9P2X0 [extracellular] + pmet_DOLPMT_L [endoplasmic reticulum] => 0.1 dolichyl-phosphate [endoplasmic reticulum] + H+ [endoplasmic reticulum] + 0.1 (Alpha-D-Mannosyl)6-Beta-D-Mannosyl-Diacetylchitobiosyldiphosphodolichol, Human Liver Homolog [endoplasmic reticulum] | several | - | DPM3 | -
Dolichyl-Phosphate D-Mannosyltransferase (Uterus) (No1) | 95.7854 prot_O60762 [extracellular] + pmet_DOLPMT_U [endoplasmic reticulum] => H+ [endoplasmic reticulum] + 0.1 Dolichyl Phosphate [endoplasmic reticulum] + 0.1 (Alpha-D-Mannosyl)6-Beta-D-Mannosyl-Diacetylchitobiosyldiphosphodolichol, Human Uterine Homolog [endoplasmic reticulum] | several | - | DPM1 | -
Dolichyl-Phosphate D-Mannosyltransferase (Uterus) (No2) | 95.7854 prot_O94777 [extracellular] + pmet_DOLPMT_U [endoplasmic reticulum] => H+ [endoplasmic reticulum] + 0.1 Dolichyl Phosphate [endoplasmic reticulum] + 0.1 (Alpha-D-Mannosyl)6-Beta-D-Mannosyl-Diacetylchitobiosyldiphosphodolichol, Human Uterine Homolog [endoplasmic reticulum] | several | - | DPM2 | -
Dolichyl-Phosphate D-Mannosyltransferase (Uterus) (No3) | 95.7854 prot_Q9P2X0 [extracellular] + pmet_DOLPMT_U [endoplasmic reticulum] => H+ [endoplasmic reticulum] + 0.1 Dolichyl Phosphate [endoplasmic reticulum] + 0.1 (Alpha-D-Mannosyl)6-Beta-D-Mannosyl-Diacetylchitobiosyldiphosphodolichol, Human Uterine Homolog [endoplasmic reticulum] | several | - | DPM3 | -
Diphosphoglyceromutase (No1) | 0.0750751 prot_P18669 [extracellular] + pmet_DPGM [cytosol] => 2,3-bisphospho-D-glycerate [cytosol] + H+ [cytosol] | several | - | PGAM1 | -
Diphosphoglyceromutase (No2) | 0.0750751 prot_P07738 [extracellular] + pmet_DPGM [cytosol] => 2,3-bisphospho-D-glycerate [cytosol] + H+ [cytosol] | several | - | BPGM | -
Carnitine O-Palmitoyltransferase (No1) | 0.00574384 prot_P50416 [extracellular] + pmet_ELAIDCPT1 [cytosol] => (9E)-octadecenoylcarnitine [cytosol] + CoA [cytosol] | several | - | CPT1A | -
Carnitine O-Palmitoyltransferase (No2) | 0.00574384 prot_Q8TCG5 [extracellular] + pmet_ELAIDCPT1 [cytosol] => (9E)-octadecenoylcarnitine [cytosol] + CoA [cytosol] | several | - | CPT1C | -
Carnitine O-Palmitoyltransferase (No3) | 0.00574384 prot_Q92523 [extracellular] + pmet_ELAIDCPT1 [cytosol] => (9E)-octadecenoylcarnitine [cytosol] + CoA [cytosol] | several | - | CPT1B | -
Estrogen Sulfotransferase (No1) | 0.000534188 prot_P49888 [extracellular] + pmet_ESTSULT [cytosol] => estrone 3-sulfate [cytosol] + H+ [cytosol] + PAP [cytosol] | several | - | SULT1E1 | -
Estrogen Sulfotransferase (No2) | 0.00224014 prot_P50225 [extracellular] + pmet_ESTSULT [cytosol] => estrone 3-sulfate [cytosol] + H+ [cytosol] + PAP [cytosol] | several | - | SULT1A1 | -
Estrogen Sulfotransferase (No3) | 0.00224014 prot_P0DMM9 [extracellular] + pmet_ESTSULT [cytosol] => estrone 3-sulfate [cytosol] + H+ [cytosol] + PAP [cytosol] | several | - | SULT1A3 | -
Fatty-Acyl Coenzyme A Elongation (N-C18:3CoA) (No1) | 0.000102881 prot_Q9NYP7 [extracellular] + pmet_FAEL183 [cytosol] => CO2 [cytosol] + CoA [cytosol] + dihomo-gamma-linolenoyl-CoA [cytosol] + 3 H2O [cytosol] + 4 NADP+ [cytosol] | several | - | ELOVL5 | -
Fatty-Acyl Coenzyme A Elongation (N-C18:3CoA) (No2) | 0.000102881 prot_Q9GZR5 [extracellular] + pmet_FAEL183 [cytosol] => CO2 [cytosol] + CoA [cytosol] + dihomo-gamma-linolenoyl-CoA [cytosol] + 3 H2O [cytosol] + 4 NADP+ [cytosol] | several | - | ELOVL4 | -
Fatty-Acyl Coenzyme A Elongation (N-C18:3CoA) (No3) | 0.000102881 prot_Q9H5J4 [extracellular] + pmet_FAEL183 [cytosol] => CO2 [cytosol] + CoA [cytosol] + dihomo-gamma-linolenoyl-CoA [cytosol] + 3 H2O [cytosol] + 4 NADP+ [cytosol] | several | - | ELOVL6 | -
Fatty-Acyl Coenzyme A Elongation (N-C18:3CoA) (No4) | 0.000102881 prot_Q9NXB9 [extracellular] + pmet_FAEL183 [cytosol] => CO2 [cytosol] + CoA [cytosol] + dihomo-gamma-linolenoyl-CoA [cytosol] + 3 H2O [cytosol] + 4 NADP+ [cytosol] | several | - | ELOVL2 | -
Fatty-Acyl Coenzyme A Elongation (N-C20:4CoA) (No1) | 0.000102881 prot_Q9NYP7 [extracellular] + pmet_FAEL184 [cytosol] => (8Z,11Z,14Z,17Z)-eicosatetraenoyl-CoA [cytosol] + CO2 [cytosol] + CoA [cytosol] + 3 H2O [cytosol] + 4 NADP+ [cytosol] | several | - | ELOVL5 | -
Fatty-Acyl Coenzyme A Elongation (N-C20:4CoA) (No2) | 0.000102881 prot_Q9GZR5 [extracellular] + pmet_FAEL184 [cytosol] => (8Z,11Z,14Z,17Z)-eicosatetraenoyl-CoA [cytosol] + CO2 [cytosol] + CoA [cytosol] + 3 H2O [cytosol] + 4 NADP+ [cytosol] | several | - | ELOVL4 | -
Fatty-Acyl Coenzyme A Elongation (N-C20:4CoA) (No3) | 0.000102881 prot_Q9H5J4 [extracellular] + pmet_FAEL184 [cytosol] => (8Z,11Z,14Z,17Z)-eicosatetraenoyl-CoA [cytosol] + CO2 [cytosol] + CoA [cytosol] + 3 H2O [cytosol] + 4 NADP+ [cytosol] | several | - | ELOVL6 | -
Fatty-Acyl Coenzyme A Elongation (N-C20:4CoA) (No4) | 0.000102881 prot_Q9NXB9 [extracellular] + pmet_FAEL184 [cytosol] => (8Z,11Z,14Z,17Z)-eicosatetraenoyl-CoA [cytosol] + CO2 [cytosol] + CoA [cytosol] + 3 H2O [cytosol] + 4 NADP+ [cytosol] | several | - | ELOVL2 | -
Fatty-Acyl Coenzyme A Elongation (N-C20:4CoA) (No1) | 0.000102881 prot_Q9NYP7 [extracellular] + pmet_FAEL204 [cytosol] => (7Z,10Z,13Z,16Z)-docosatetraenoyl-CoA [cytosol] + CO2 [cytosol] + CoA [cytosol] + 3 H2O [cytosol] + 4 NADP+ [cytosol] | several | - | ELOVL5 | -
Fatty-Acyl Coenzyme A Elongation (N-C20:4CoA) (No2) | 0.000102881 prot_Q9GZR5 [extracellular] + pmet_FAEL204 [cytosol] => (7Z,10Z,13Z,16Z)-docosatetraenoyl-CoA [cytosol] + CO2 [cytosol] + CoA [cytosol] + 3 H2O [cytosol] + 4 NADP+ [cytosol] | several | - | ELOVL4 | -
Fatty-Acyl Coenzyme A Elongation (N-C20:4CoA) (No3) | 0.000102881 prot_Q9H5J4 [extracellular] + pmet_FAEL204 [cytosol] => (7Z,10Z,13Z,16Z)-docosatetraenoyl-CoA [cytosol] + CO2 [cytosol] + CoA [cytosol] + 3 H2O [cytosol] + 4 NADP+ [cytosol] | several | - | ELOVL6 | -
Fatty-Acyl Coenzyme A Elongation (N-C20:4CoA) (No4) | 0.000102881 prot_Q9NXB9 [extracellular] + pmet_FAEL204 [cytosol] => (7Z,10Z,13Z,16Z)-docosatetraenoyl-CoA [cytosol] + CO2 [cytosol] + CoA [cytosol] + 3 H2O [cytosol] + 4 NADP+ [cytosol] | several | - | ELOVL2 | -
Fatty-Acyl Coenzyme A Elongation (N-C20:5CoA) (No1) | 0.000102881 prot_Q9NYP7 [extracellular] + pmet_FAEL205 [cytosol] => (7Z,10Z,13Z,16Z,19Z)-docosapentaenoyl-CoA [cytosol] + CO2 [cytosol] + CoA [cytosol] + 3 H2O [cytosol] + 4 NADP+ [cytosol] | several | - | ELOVL5 | -
Fatty-Acyl Coenzyme A Elongation (N-C20:5CoA) (No2) | 0.000102881 prot_Q9GZR5 [extracellular] + pmet_FAEL205 [cytosol] => (7Z,10Z,13Z,16Z,19Z)-docosapentaenoyl-CoA [cytosol] + CO2 [cytosol] + CoA [cytosol] + 3 H2O [cytosol] + 4 NADP+ [cytosol] | several | - | ELOVL4 | -
Fatty-Acyl Coenzyme A Elongation (N-C20:5CoA) (No3) | 0.000102881 prot_Q9H5J4 [extracellular] + pmet_FAEL205 [cytosol] => (7Z,10Z,13Z,16Z,19Z)-docosapentaenoyl-CoA [cytosol] + CO2 [cytosol] + CoA [cytosol] + 3 H2O [cytosol] + 4 NADP+ [cytosol] | several | - | ELOVL6 | -
Fatty-Acyl Coenzyme A Elongation (N-C20:5CoA) (No4) | 0.000102881 prot_Q9NXB9 [extracellular] + pmet_FAEL205 [cytosol] => (7Z,10Z,13Z,16Z,19Z)-docosapentaenoyl-CoA [cytosol] + CO2 [cytosol] + CoA [cytosol] + 3 H2O [cytosol] + 4 NADP+ [cytosol] | several | - | ELOVL2 | -
Beta Oxidation of Long Chain Fatty Acid (No1) | 1.44676e-05 prot_P11310 [extracellular] + pmet_FAOXC140 [mitochondria] => 7 acetyl-CoA [mitochondria] + 6 FADH2 [mitochondria] + 6 H+ [mitochondria] + 6 NADH [mitochondria] | several | - | ACADM | -
Beta Oxidation of Long Chain Fatty Acid (No2) | 6.82501e-06 prot_P16219 [extracellular] + pmet_FAOXC140 [mitochondria] => 7 acetyl-CoA [mitochondria] + 6 FADH2 [mitochondria] + 6 H+ [mitochondria] + 6 NADH [mitochondria] | several | - | ACADS | -
Beta Oxidation of Long Chain Fatty Acid (Odd Chain) (No1) | 1.44676e-05 prot_P11310 [extracellular] + pmet_FAOXC150m [mitochondria] => 6 acetyl-CoA [mitochondria] + 6 FADH2 [mitochondria] + 6 H+ [mitochondria] + 6 NADH [mitochondria] + propanoyl-CoA [mitochondria] | several | - | ACADM | -
Beta Oxidation of Long Chain Fatty Acid (Odd Chain) (No2) | 6.82501e-06 prot_P16219 [extracellular] + pmet_FAOXC150m [mitochondria] => 6 acetyl-CoA [mitochondria] + 6 FADH2 [mitochondria] + 6 H+ [mitochondria] + 6 NADH [mitochondria] + propanoyl-CoA [mitochondria] | several | - | ACADS | -
Beta Oxidation of Long Chain Fatty Acid (No1) | 1.44676e-05 prot_P11310 [extracellular] + pmet_FAOXC160 [mitochondria] => 8 acetyl-CoA [mitochondria] + 7 FADH2 [mitochondria] + 7 H+ [mitochondria] + 7 NADH [mitochondria] | several | - | ACADM | -
Beta Oxidation of Long Chain Fatty Acid (No2) | 6.82501e-06 prot_P16219 [extracellular] + pmet_FAOXC160 [mitochondria] => 8 acetyl-CoA [mitochondria] + 7 FADH2 [mitochondria] + 7 H+ [mitochondria] + 7 NADH [mitochondria] | several | - | ACADS | -
Beta Oxidation of Long Chain Fatty Acid (No1) | 1.44676e-05 prot_P11310 [extracellular] + pmet_FAOXC16080m [mitochondria] => 4 acetyl-CoA [mitochondria] + 4 FADH2 [mitochondria] + 4 H+ [mitochondria] + 4 NADH [mitochondria] + octanoyl-CoA [mitochondria] | several | - | ACADM | -
Beta Oxidation of Long Chain Fatty Acid (No2) | 6.82501e-06 prot_P16219 [extracellular] + pmet_FAOXC16080m [mitochondria] => 4 acetyl-CoA [mitochondria] + 4 FADH2 [mitochondria] + 4 H+ [mitochondria] + 4 NADH [mitochondria] + octanoyl-CoA [mitochondria] | several | - | ACADS | -
Beta Oxidation of Long Chain Fatty Acid (No1) | 1.87688e-05 prot_P09110 [extracellular] + pmet_FAOXC16080x [peroxisome] => 4 acetyl-CoA [peroxisome] + 4 H+ [peroxisome] + 4 H2O2 [peroxisome] + 4 NADH [peroxisome] + octanoyl-CoA [peroxisome] | several | - | ACAA1 | -
Beta Oxidation of Long Chain Fatty Acid (No2) | 6.11509e-07 prot_Q08426 [extracellular] + pmet_FAOXC16080x [peroxisome] => 4 acetyl-CoA [peroxisome] + 4 H+ [peroxisome] + 4 H2O2 [peroxisome] + 4 NADH [peroxisome] + octanoyl-CoA [peroxisome] | several | - | EHHADH | -
Beta Oxidation of Long Chain Fatty Acid (No3) | 1.41723e-06 prot_P51659 [extracellular] + pmet_FAOXC16080x [peroxisome] => 4 acetyl-CoA [peroxisome] + 4 H+ [peroxisome] + 4 H2O2 [peroxisome] + 4 NADH [peroxisome] + octanoyl-CoA [peroxisome] | several | - | HSD17B4 | -
Beta Oxidation of Long Chain Fatty Acid (No4) | 3.56125e-06 prot_Q15067 [extracellular] + pmet_FAOXC16080x [peroxisome] => 4 acetyl-CoA [peroxisome] + 4 H+ [peroxisome] + 4 H2O2 [peroxisome] + 4 NADH [peroxisome] + octanoyl-CoA [peroxisome] | several | - | ACOX1 | -
Beta Oxidation Fatty Acid (No1) | 1.44676e-05 prot_P11310 [extracellular] + pmet_FAOXC161802m [mitochondria] => 4 acetyl-CoA [mitochondria] + 3 FADH2 [mitochondria] + 4 H+ [mitochondria] + 4 NADH [mitochondria] + octanoyl-CoA [mitochondria] | several | - | ACADM | -
Beta Oxidation Fatty Acid (No2) | 6.82501e-06 prot_P16219 [extracellular] + pmet_FAOXC161802m [mitochondria] => 4 acetyl-CoA [mitochondria] + 3 FADH2 [mitochondria] + 4 H+ [mitochondria] + 4 NADH [mitochondria] + octanoyl-CoA [mitochondria] | several | - | ACADS | -
Beta Oxidation Fatty Acid (No1) | 1.44676e-05 prot_P11310 [extracellular] + pmet_FAOXC16180m [mitochondria] => 4 acetyl-CoA [mitochondria] + 3 FADH2 [mitochondria] + 4 H+ [mitochondria] + 4 NADH [mitochondria] + octanoyl-CoA [mitochondria] | several | - | ACADM | -
Beta Oxidation Fatty Acid (No2) | 6.82501e-06 prot_P16219 [extracellular] + pmet_FAOXC16180m [mitochondria] => 4 acetyl-CoA [mitochondria] + 3 FADH2 [mitochondria] + 4 H+ [mitochondria] + 4 NADH [mitochondria] + octanoyl-CoA [mitochondria] | several | - | ACADS | -
Beta Oxidation of Long Chain Fatty Acid (No1) | 1.44676e-05 prot_P11310 [extracellular] + pmet_FAOXC180 [mitochondria] => acetyl-CoA [mitochondria] + FADH2 [mitochondria] + H+ [mitochondria] + NADH [mitochondria] + palmitoyl-CoA [mitochondria] | several | - | ACADM | -
Beta Oxidation of Long Chain Fatty Acid (No2) | 6.82501e-06 prot_P16219 [extracellular] + pmet_FAOXC180 [mitochondria] => acetyl-CoA [mitochondria] + FADH2 [mitochondria] + H+ [mitochondria] + NADH [mitochondria] + palmitoyl-CoA [mitochondria] | several | - | ACADS | -
Beta Oxidation of Long Chain Fatty Acid (No1) | 1.87688e-05 prot_P09110 [extracellular] + pmet_FAOXC180x [peroxisome] => acetyl-CoA [peroxisome] + H+ [peroxisome] + H2O2 [peroxisome] + NADH [peroxisome] + palmitoyl-CoA [peroxisome] | several | - | ACAA1 | -
Beta Oxidation of Long Chain Fatty Acid (No2) | 1.52877e-07 prot_Q08426 [extracellular] + pmet_FAOXC180x [peroxisome] => acetyl-CoA [peroxisome] + H+ [peroxisome] + H2O2 [peroxisome] + NADH [peroxisome] + palmitoyl-CoA [peroxisome] | several | - | EHHADH | -
Beta Oxidation of Long Chain Fatty Acid (No3) | 1.41723e-06 prot_P51659 [extracellular] + pmet_FAOXC180x [peroxisome] => acetyl-CoA [peroxisome] + H+ [peroxisome] + H2O2 [peroxisome] + NADH [peroxisome] + palmitoyl-CoA [peroxisome] | several | - | HSD17B4 | -
Beta Oxidation of Long Chain Fatty Acid (No4) | 12.8601 prot_Q15067 [extracellular] + pmet_FAOXC180x [peroxisome] => acetyl-CoA [peroxisome] + H+ [peroxisome] + H2O2 [peroxisome] + NADH [peroxisome] + palmitoyl-CoA [peroxisome] | several | - | ACOX1 | -
Beta Oxidation Fatty Acid (No1) | 1.44676e-05 prot_P11310 [extracellular] + pmet_FAOXC1811601m [mitochondria] => 5 acetyl-CoA [mitochondria] + 4 FADH2 [mitochondria] + 5 H+ [mitochondria] + 5 NADH [mitochondria] + octanoyl-CoA [mitochondria] | several | - | ACADM | -
Beta Oxidation Fatty Acid (No2) | 6.82501e-06 prot_P16219 [extracellular] + pmet_FAOXC1811601m [mitochondria] => 5 acetyl-CoA [mitochondria] + 4 FADH2 [mitochondria] + 5 H+ [mitochondria] + 5 NADH [mitochondria] + octanoyl-CoA [mitochondria] | several | - | ACADS | -
Beta Oxidation Fatty Acid (No1) | 1.44676e-05 prot_P11310 [extracellular] + pmet_FAOXC1811602m [mitochondria] => 5 acetyl-CoA [mitochondria] + 4 FADH2 [mitochondria] + 5 H+ [mitochondria] + 5 NADH [mitochondria] + octanoyl-CoA [mitochondria] | several | - | ACADM | -
Beta Oxidation Fatty Acid (No2) | 6.82501e-06 prot_P16219 [extracellular] + pmet_FAOXC1811602m [mitochondria] => 5 acetyl-CoA [mitochondria] + 4 FADH2 [mitochondria] + 5 H+ [mitochondria] + 5 NADH [mitochondria] + octanoyl-CoA [mitochondria] | several | - | ACADS | -
Beta Oxidation Fatty Acid (No1) | 1.44676e-05 prot_P11310 [extracellular] + pmet_FAOXC1811603m [mitochondria] => 5 acetyl-CoA [mitochondria] + 4 FADH2 [mitochondria] + 5 H+ [mitochondria] + 5 NADH [mitochondria] + octanoyl-CoA [mitochondria] | several | - | ACADM | -
Beta Oxidation Fatty Acid (No2) | 6.82501e-06 prot_P16219 [extracellular] + pmet_FAOXC1811603m [mitochondria] => 5 acetyl-CoA [mitochondria] + 4 FADH2 [mitochondria] + 5 H+ [mitochondria] + 5 NADH [mitochondria] + octanoyl-CoA [mitochondria] | several | - | ACADS | -
Beta Oxidation of Fatty Acid (No1) | 1.44676e-05 prot_P11310 [extracellular] + pmet_FAOXC182806m [mitochondria] => 5 acetyl-CoA [mitochondria] + 3 FADH2 [mitochondria] + 5 H+ [mitochondria] + 5 NADH [mitochondria] + octanoyl-CoA [mitochondria] | several | - | ACADM | -
Beta Oxidation of Fatty Acid (No2) | 6.82501e-06 prot_P16219 [extracellular] + pmet_FAOXC182806m [mitochondria] => 5 acetyl-CoA [mitochondria] + 3 FADH2 [mitochondria] + 5 H+ [mitochondria] + 5 NADH [mitochondria] + octanoyl-CoA [mitochondria] | several | - | ACADS | -
Beta Oxidation of Fatty Acid (No1) | 1.44676e-05 prot_P11310 [extracellular] + pmet_FAOXC18280m [mitochondria] => 5 acetyl-CoA [mitochondria] + 3 FADH2 [mitochondria] + 5 H+ [mitochondria] + 5 NADH [mitochondria] + octanoyl-CoA [mitochondria] | several | - | ACADM | -
Beta Oxidation of Fatty Acid (No2) | 6.82501e-06 prot_P16219 [extracellular] + pmet_FAOXC18280m [mitochondria] => 5 acetyl-CoA [mitochondria] + 3 FADH2 [mitochondria] + 5 H+ [mitochondria] + 5 NADH [mitochondria] + octanoyl-CoA [mitochondria] | several | - | ACADS | -
Beta Oxidation of Fatty Acid (No1) | 1.44676e-05 prot_P11310 [extracellular] + pmet_FAOXC183803m [mitochondria] => 5 acetyl-CoA [mitochondria] + 2 FADH2 [mitochondria] + 5 H+ [mitochondria] + 5 NADH [mitochondria] + octanoyl-CoA [mitochondria] | several | - | ACADM | -
Beta Oxidation of Fatty Acid (No2) | 6.82501e-06 prot_P16219 [extracellular] + pmet_FAOXC183803m [mitochondria] => 5 acetyl-CoA [mitochondria] + 2 FADH2 [mitochondria] + 5 H+ [mitochondria] + 5 NADH [mitochondria] + octanoyl-CoA [mitochondria] | several | - | ACADS | -
Beta Oxidation of Fatty Acid (No1) | 1.44676e-05 prot_P11310 [extracellular] + pmet_FAOXC183806m [mitochondria] => 5 acetyl-CoA [mitochondria] + 5 H+ [mitochondria] + 2 H2O2 [mitochondria] + 5 NADH [mitochondria] + octanoyl-CoA [mitochondria] | several | - | ACADM | -
Beta Oxidation of Fatty Acid (No2) | 6.82501e-06 prot_P16219 [extracellular] + pmet_FAOXC183806m [mitochondria] => 5 acetyl-CoA [mitochondria] + 5 H+ [mitochondria] + 2 H2O2 [mitochondria] + 5 NADH [mitochondria] + octanoyl-CoA [mitochondria] | several | - | ACADS | -
Beta Oxidation of Long Chain Fatty Acid (No1) | 1.87688e-05 prot_P09110 [extracellular] + pmet_FAOXC183806x [peroxisome] => 5 acetyl-CoA [peroxisome] + 5 H+ [peroxisome] + 2 H2O2 [peroxisome] + 5 NADH [peroxisome] + octanoyl-CoA [peroxisome] | several | - | ACAA1 | -
Beta Oxidation of Long Chain Fatty Acid (No2) | 7.64386e-07 prot_Q08426 [extracellular] + pmet_FAOXC183806x [peroxisome] => 5 acetyl-CoA [peroxisome] + 5 H+ [peroxisome] + 2 H2O2 [peroxisome] + 5 NADH [peroxisome] + octanoyl-CoA [peroxisome] | several | - | EHHADH | -
Beta Oxidation of Long Chain Fatty Acid (No3) | 1.41723e-06 prot_P51659 [extracellular] + pmet_FAOXC183806x [peroxisome] => 5 acetyl-CoA [peroxisome] + 5 H+ [peroxisome] + 2 H2O2 [peroxisome] + 5 NADH [peroxisome] + octanoyl-CoA [peroxisome] | several | - | HSD17B4 | -
Beta Oxidation of Long Chain Fatty Acid (No4) | 12.8601 prot_Q15067 [extracellular] + pmet_FAOXC183806x [peroxisome] => 5 acetyl-CoA [peroxisome] + 5 H+ [peroxisome] + 2 H2O2 [peroxisome] + 5 NADH [peroxisome] + octanoyl-CoA [peroxisome] | several | - | ACOX1 | -
Beta Oxidation of Fatty Acid (No1) | 1.44676e-05 prot_P11310 [extracellular] + pmet_FAOXC18480m [mitochondria] => 5 acetyl-CoA [mitochondria] + FADH2 [mitochondria] + 5 H+ [mitochondria] + 5 NADH [mitochondria] + octanoyl-CoA [mitochondria] | several | - | ACADM | -
Beta Oxidation of Fatty Acid (No2) | 6.82501e-06 prot_P16219 [extracellular] + pmet_FAOXC18480m [mitochondria] => 5 acetyl-CoA [mitochondria] + FADH2 [mitochondria] + 5 H+ [mitochondria] + 5 NADH [mitochondria] + octanoyl-CoA [mitochondria] | several | - | ACADS | -
Beta Oxidation of Long Chain Fatty Acid (No1) | 1.87688e-05 prot_P09110 [extracellular] + pmet_FAOXC18480x [peroxisome] => 5 acetyl-CoA [peroxisome] + 5 H+ [peroxisome] + H2O2 [peroxisome] + 5 NADH [peroxisome] + octanoyl-CoA [peroxisome] | several | - | ACAA1 | -
Beta Oxidation of Long Chain Fatty Acid (No2) | 7.64386e-07 prot_Q08426 [extracellular] + pmet_FAOXC18480x [peroxisome] => 5 acetyl-CoA [peroxisome] + 5 H+ [peroxisome] + H2O2 [peroxisome] + 5 NADH [peroxisome] + octanoyl-CoA [peroxisome] | several | - | EHHADH | -
Beta Oxidation of Long Chain Fatty Acid (No3) | 1.41723e-06 prot_P51659 [extracellular] + pmet_FAOXC18480x [peroxisome] => 5 acetyl-CoA [peroxisome] + 5 H+ [peroxisome] + H2O2 [peroxisome] + 5 NADH [peroxisome] + octanoyl-CoA [peroxisome] | several | - | HSD17B4 | -
Beta Oxidation of Long Chain Fatty Acid (No4) | 12.8601 prot_Q15067 [extracellular] + pmet_FAOXC18480x [peroxisome] => 5 acetyl-CoA [peroxisome] + 5 H+ [peroxisome] + H2O2 [peroxisome] + 5 NADH [peroxisome] + octanoyl-CoA [peroxisome] | several | - | ACOX1 | -
Beta Oxidation of Long Chain Fatty Acid (No1) | 1.44676e-05 prot_P11310 [extracellular] + pmet_FAOXC200180m [mitochondria] => acetyl-CoA [mitochondria] + FADH2 [mitochondria] + H+ [mitochondria] + NADH [mitochondria] + stearoyl-CoA [mitochondria] | several | - | ACADM | -
Beta Oxidation of Long Chain Fatty Acid (No2) | 6.82501e-06 prot_P16219 [extracellular] + pmet_FAOXC200180m [mitochondria] => acetyl-CoA [mitochondria] + FADH2 [mitochondria] + H+ [mitochondria] + NADH [mitochondria] + stearoyl-CoA [mitochondria] | several | - | ACADS | -
Beta Oxidation of Long Chain Fatty Acid (No1) | 1.87688e-05 prot_P09110 [extracellular] + pmet_FAOXC200180x [peroxisome] => acetyl-CoA [peroxisome] + H+ [peroxisome] + H2O2 [peroxisome] + NADH [peroxisome] + stearoyl-CoA [peroxisome] | several | - | ACAA1 | -
Beta Oxidation of Long Chain Fatty Acid (No2) | 1.52877e-07 prot_Q08426 [extracellular] + pmet_FAOXC200180x [peroxisome] => acetyl-CoA [peroxisome] + H+ [peroxisome] + H2O2 [peroxisome] + NADH [peroxisome] + stearoyl-CoA [peroxisome] | several | - | EHHADH | -
Beta Oxidation of Long Chain Fatty Acid (No3) | 1.41723e-06 prot_P51659 [extracellular] + pmet_FAOXC200180x [peroxisome] => acetyl-CoA [peroxisome] + H+ [peroxisome] + H2O2 [peroxisome] + NADH [peroxisome] + stearoyl-CoA [peroxisome] | several | - | HSD17B4 | -
Beta Oxidation of Long Chain Fatty Acid (No4) | 12.8601 prot_Q15067 [extracellular] + pmet_FAOXC200180x [peroxisome] => acetyl-CoA [peroxisome] + H+ [peroxisome] + H2O2 [peroxisome] + NADH [peroxisome] + stearoyl-CoA [peroxisome] | several | - | ACOX1 | -
Beta Oxidation of Fatty Acid (No1) | 1.44676e-05 prot_P11310 [extracellular] + pmet_FAOXC2031836m [mitochondria] => acetyl-CoA [mitochondria] + FADH2 [mitochondria] + gamma-linolenoyl-CoA [mitochondria] + H+ [mitochondria] + NADH [mitochondria] | several | - | ACADM | -
Beta Oxidation of Fatty Acid (No2) | 6.82501e-06 prot_P16219 [extracellular] + pmet_FAOXC2031836m [mitochondria] => acetyl-CoA [mitochondria] + FADH2 [mitochondria] + gamma-linolenoyl-CoA [mitochondria] + H+ [mitochondria] + NADH [mitochondria] | several | - | ACADS | -
Beta Oxidation of Long Chain Fatty Acid (No1) | 1.44676e-05 prot_P11310 [extracellular] + pmet_FAOXC204 [mitochondria] => 10 acetyl-CoA [mitochondria] + 5 FADH2 [mitochondria] + 9 H+ [mitochondria] + 9 NADH [mitochondria] | several | - | ACADM | -
Beta Oxidation of Long Chain Fatty Acid (No2) | 6.82501e-06 prot_P16219 [extracellular] + pmet_FAOXC204 [mitochondria] => 10 acetyl-CoA [mitochondria] + 5 FADH2 [mitochondria] + 9 H+ [mitochondria] + 9 NADH [mitochondria] | several | - | ACADS | -
Beta Oxidation Fatty Acid (No1) | 1.44676e-05 prot_P11310 [extracellular] + pmet_FAOXC204184m [mitochondria] => (6Z,9Z,12Z,15Z)-octadecatetraenoyl-CoA [mitochondria] + acetyl-CoA [mitochondria] + FADH2 [mitochondria] + H+ [mitochondria] + NADH [mitochondria] | several | - | ACADM | -
Beta Oxidation Fatty Acid (No2) | 6.82501e-06 prot_P16219 [extracellular] + pmet_FAOXC204184m [mitochondria] => (6Z,9Z,12Z,15Z)-octadecatetraenoyl-CoA [mitochondria] + acetyl-CoA [mitochondria] + FADH2 [mitochondria] + H+ [mitochondria] + NADH [mitochondria] | several | - | ACADS | -
Beta Oxidation of Fatty Acid (No1) | 1.44676e-05 prot_P11310 [extracellular] + pmet_FAOXC2051843m [mitochondria] => (6Z,9Z,12Z,15Z)-octadecatetraenoyl-CoA [mitochondria] + acetyl-CoA [mitochondria] + H+ [mitochondria] + NADH [mitochondria] | several | - | ACADM | -
Beta Oxidation of Fatty Acid (No2) | 6.82501e-06 prot_P16219 [extracellular] + pmet_FAOXC2051843m [mitochondria] => (6Z,9Z,12Z,15Z)-octadecatetraenoyl-CoA [mitochondria] + acetyl-CoA [mitochondria] + H+ [mitochondria] + NADH [mitochondria] | several | - | ACADS | -
Beta Oxidation of Long Chain Fatty Acid (No1) | 1.87688e-05 prot_P09110 [extracellular] + pmet_FAOXC2051843x [peroxisome] => acetyl-CoA [peroxisome] + H+ [peroxisome] + NADH [peroxisome] + (6Z,9Z,12Z,15Z)-octadecatetraenoyl-CoA [peroxisome] | several | - | ACAA1 | -
Beta Oxidation of Long Chain Fatty Acid (No2) | 1.52877e-07 prot_Q08426 [extracellular] + pmet_FAOXC2051843x [peroxisome] => acetyl-CoA [peroxisome] + H+ [peroxisome] + NADH [peroxisome] + (6Z,9Z,12Z,15Z)-octadecatetraenoyl-CoA [peroxisome] | several | - | EHHADH | -
Beta Oxidation of Long Chain Fatty Acid (No3) | 1.41723e-06 prot_P51659 [extracellular] + pmet_FAOXC2051843x [peroxisome] => acetyl-CoA [peroxisome] + H+ [peroxisome] + NADH [peroxisome] + (6Z,9Z,12Z,15Z)-octadecatetraenoyl-CoA [peroxisome] | several | - | HSD17B4 | -
Beta Oxidation of Long Chain Fatty Acid (No4) | 12.8601 prot_Q15067 [extracellular] + pmet_FAOXC2051843x [peroxisome] => acetyl-CoA [peroxisome] + H+ [peroxisome] + NADH [peroxisome] + (6Z,9Z,12Z,15Z)-octadecatetraenoyl-CoA [peroxisome] | several | - | ACOX1 | -
Beta Oxidation of Long Chain Fatty Acid (No1) | 1.44676e-05 prot_P11310 [extracellular] + pmet_FAOXC2242046m [mitochondria] => acetyl-CoA [mitochondria] + arachidonyl-CoA [mitochondria] + FADH2 [mitochondria] + H+ [mitochondria] + NADH [mitochondria] | several | - | ACADM | -
Beta Oxidation of Long Chain Fatty Acid (No2) | 6.82501e-06 prot_P16219 [extracellular] + pmet_FAOXC2242046m [mitochondria] => acetyl-CoA [mitochondria] + arachidonyl-CoA [mitochondria] + FADH2 [mitochondria] + H+ [mitochondria] + NADH [mitochondria] | several | - | ACADS | -
Beta Oxidation of Long Chain Fatty Acid (No1) | 1.87688e-05 prot_P09110 [extracellular] + pmet_FAOXC2242046x [peroxisome] => acetyl-CoA [peroxisome] + arachidonyl-CoA [peroxisome] + H+ [peroxisome] + H2O2 [peroxisome] + NADH [peroxisome] | several | - | ACAA1 | -
Beta Oxidation of Long Chain Fatty Acid (No2) | 1.52877e-07 prot_Q08426 [extracellular] + pmet_FAOXC2242046x [peroxisome] => acetyl-CoA [peroxisome] + arachidonyl-CoA [peroxisome] + H+ [peroxisome] + H2O2 [peroxisome] + NADH [peroxisome] | several | - | EHHADH | -
Beta Oxidation of Long Chain Fatty Acid (No3) | 1.41723e-06 prot_P51659 [extracellular] + pmet_FAOXC2242046x [peroxisome] => acetyl-CoA [peroxisome] + arachidonyl-CoA [peroxisome] + H+ [peroxisome] + H2O2 [peroxisome] + NADH [peroxisome] | several | - | HSD17B4 | -
Beta Oxidation of Long Chain Fatty Acid (No4) | 12.8601 prot_Q15067 [extracellular] + pmet_FAOXC2242046x [peroxisome] => acetyl-CoA [peroxisome] + arachidonyl-CoA [peroxisome] + H+ [peroxisome] + H2O2 [peroxisome] + NADH [peroxisome] | several | - | ACOX1 | -
Beta Oxidation of Fatty Acid (No1) | 1.44676e-05 prot_P11310 [extracellular] + pmet_FAOXC2251836m [mitochondria] => 2 acetyl-CoA [mitochondria] + gamma-linolenoyl-CoA [mitochondria] + 2 H+ [mitochondria] + 2 NADH [mitochondria] | several | - | ACADM | -
Beta Oxidation of Fatty Acid (No2) | 6.82501e-06 prot_P16219 [extracellular] + pmet_FAOXC2251836m [mitochondria] => 2 acetyl-CoA [mitochondria] + gamma-linolenoyl-CoA [mitochondria] + 2 H+ [mitochondria] + 2 NADH [mitochondria] | several | - | ACADS | -
Beta Oxidation of Long Chain Fatty Acid (No1) | 1.87688e-05 prot_P09110 [extracellular] + pmet_FAOXC2251836x [peroxisome] => 2 acetyl-CoA [peroxisome] + gamma-linolenoyl-CoA [peroxisome] + 2 H+ [peroxisome] + 2 NADH [peroxisome] | several | - | ACAA1 | -
Beta Oxidation of Long Chain Fatty Acid (No2) | 3.05754e-07 prot_Q08426 [extracellular] + pmet_FAOXC2251836x [peroxisome] => 2 acetyl-CoA [peroxisome] + gamma-linolenoyl-CoA [peroxisome] + 2 H+ [peroxisome] + 2 NADH [peroxisome] | several | - | EHHADH | -
Beta Oxidation of Long Chain Fatty Acid (No3) | 1.41723e-06 prot_P51659 [extracellular] + pmet_FAOXC2251836x [peroxisome] => 2 acetyl-CoA [peroxisome] + gamma-linolenoyl-CoA [peroxisome] + 2 H+ [peroxisome] + 2 NADH [peroxisome] | several | - | HSD17B4 | -
Beta Oxidation of Long Chain Fatty Acid (No4) | 12.8601 prot_Q15067 [extracellular] + pmet_FAOXC2251836x [peroxisome] => 2 acetyl-CoA [peroxisome] + gamma-linolenoyl-CoA [peroxisome] + 2 H+ [peroxisome] + 2 NADH [peroxisome] | several | - | ACOX1 | -
Beta Oxidation of Long Chain Fatty Acid (No1) | 1.44676e-05 prot_P11310 [extracellular] + pmet_FAOXC2252053m [mitochondria] => (5Z,8Z,11Z,14Z,17Z)-eicosapentaenoyl-CoA [mitochondria] + acetyl-CoA [mitochondria] + H+ [mitochondria] + H2O2 [mitochondria] + NADH [mitochondria] | several | - | ACADM | -
Beta Oxidation of Long Chain Fatty Acid (No2) | 6.82501e-06 prot_P16219 [extracellular] + pmet_FAOXC2252053m [mitochondria] => (5Z,8Z,11Z,14Z,17Z)-eicosapentaenoyl-CoA [mitochondria] + acetyl-CoA [mitochondria] + H+ [mitochondria] + H2O2 [mitochondria] + NADH [mitochondria] | several | - | ACADS | -
Beta Oxidation of Long Chain Fatty Acid (No1) | 1.87688e-05 prot_P09110 [extracellular] + pmet_FAOXC2252053x [peroxisome] => acetyl-CoA [peroxisome] + H+ [peroxisome] + H2O2 [peroxisome] + NADH [peroxisome] + (5Z,8Z,11Z,14Z,17Z)-eicosapentaenoyl-CoA [peroxisome] | several | - | ACAA1 | -
Beta Oxidation of Long Chain Fatty Acid (No2) | 1.52877e-07 prot_Q08426 [extracellular] + pmet_FAOXC2252053x [peroxisome] => acetyl-CoA [peroxisome] + H+ [peroxisome] + H2O2 [peroxisome] + NADH [peroxisome] + (5Z,8Z,11Z,14Z,17Z)-eicosapentaenoyl-CoA [peroxisome] | several | - | EHHADH | -
Beta Oxidation of Long Chain Fatty Acid (No3) | 1.41723e-06 prot_P51659 [extracellular] + pmet_FAOXC2252053x [peroxisome] => acetyl-CoA [peroxisome] + H+ [peroxisome] + H2O2 [peroxisome] + NADH [peroxisome] + (5Z,8Z,11Z,14Z,17Z)-eicosapentaenoyl-CoA [peroxisome] | several | - | HSD17B4 | -
Beta Oxidation of Long Chain Fatty Acid (No4) | 12.8601 prot_Q15067 [extracellular] + pmet_FAOXC2252053x [peroxisome] => acetyl-CoA [peroxisome] + H+ [peroxisome] + H2O2 [peroxisome] + NADH [peroxisome] + (5Z,8Z,11Z,14Z,17Z)-eicosapentaenoyl-CoA [peroxisome] | several | - | ACOX1 | -
Beta Oxidation of Long Chain Fatty Acid (No1) | 1.44676e-05 prot_P11310 [extracellular] + pmet_FAOXC226205m [mitochondria] => (5Z,8Z,11Z,14Z,17Z)-eicosapentaenoyl-CoA [mitochondria] + acetyl-CoA [mitochondria] + H+ [mitochondria] + NADH [mitochondria] | several | - | ACADM | -

Subsystem: Transport